One subsystem of AGORA2 Bifidobacterium breve MCC 0305, a genome-scale metabolic model of Bifidobacterium breve MCC 0305, version 2.01: 10 reactions and 18 genes.

reaction | equation | compartment | EC | gene rule | PMID
Carbamoyl-Phosphate Synthase (Glutamine-Hydrolysing) | 2 ATP + L-glutamine + H2O + Bicarbonate => 2 ADP + Carbamoyl phosphate + L-glutamate + 2 H+ + phosphate | cytosol | 6.3.5.5 | BBM0305_RS05705 and BBM0305_RS05710 | -
aspartate carbamoyltransferase | L-aspartate + Carbamoyl phosphate => N-Carbamoyl-L-aspartate + H+ + phosphate | cytosol | 2.1.3.2 | BBM0305_RS03335 or BBM0305_RS03330 | -
Dihydroorotase | (S)-dihydroorotate + H2O <=> N-Carbamoyl-L-aspartate + H+ | cytosol | 3.5.2.3 | BBM0305_RS03325 | -
CTP Synthase (Glutamine) | ATP + L-glutamine + H2O + UTP => ADP + CTP + L-glutamate + 2 H+ + phosphate | cytosol | 6.3.4.2 | BBM0305_RS02345 | -
dihydoorotic acid dehydrogenase (quinone8) | (S)-dihydroorotate + Ubiquinone-8 => Orotate + Ubiquinol-8 | cytosol | 1.3.5.2 | (BBM0305_RS03315 and BBM0305_RS03310) or (BBM0305_RS07470 or BBM0305_RS00430) | -
Orotidine-5-phosphate pyrophosphate phosphoribosyltransferase | Orotate + 5-Phospho-alpha-D-ribose 1-diphosphate => Orotidine 5-phosphate + Diphosphate | cytosol | 2.4.2.10 | BBM0305_RS03305 | -
Orotidine-5-Phosphate Decarboxylase | H+ + Orotidine 5-phosphate => CO2 + UMP | cytosol | 4.1.1.23 | BBM0305_RS03320 or BBM0305_RS05715 | -
dihydroorotic acid (menaquinone-8) | (S)-dihydroorotate + Menaquinone 8 => Menaquinol 8 + Orotate | cytosol | 1.3.5.2 | (BBM0305_RS03315 and BBM0305_RS03310) or (BBM0305_RS00430 or BBM0305_RS07470) | -
Uridine Kinase (ATP:Uridine) | ATP + Uridine => ADP + H+ + UMP | cytosol | 2.7.1.213, 2.7.1.48 | - | -
yUMP synthetase | alpha-D-Ribose 5-phosphate + uracil <=> H2O + Pseudouridine 5-phosphate | cytosol | 4.2.1.70 | (BBM0305_RS01350 and BBM0305_RS01305) or (unknown gene and BBM0305_RS02810 and BBM0305_RS07650 and unknown gene and BBM0305_RS08410 and unknown gene) | -

Genes: BBM0305_RS03335, BBM0305_RS03330, BBM0305_RS05705, BBM0305_RS05710, BBM0305_RS02345, BBM0305_RS03315, BBM0305_RS03310, BBM0305_RS07470, BBM0305_RS00430, BBM0305_RS03325, BBM0305_RS03320, BBM0305_RS05715, BBM0305_RS03305, BBM0305_RS01350, BBM0305_RS01305, BBM0305_RS02810, BBM0305_RS07650, BBM0305_RS08410

Subsystem: Pyrimidine synthesis